1262775.0 (lanl/friendlyNets): Histidine metabolism
Organism: Clostridium sp. CAG:138
5 reactions and 5 genes.
The model file names no subsystems; reactions are grouped by the subsystem or pathway that their identifiers have in BiGG, VMH, KEGG or MetaCyc, so a group may be only a fragment of its pathway.

1. L-histidine ammonia-lyase (urocanate-forming) (rxn00867_c0), EC 4.3.1.3
   L-Histidine => Urocanate + NH3  (cytosol)
   Genes: CDA53218.1

2. 4,5-Dihydro-4-oxo-5-imidazolepropanoate hydro-lyase (rxn02085_c0), EC 4.2.1.49
   H+ + 4-Imidazolone-5-propanoate <=> H2O + Urocanate  (cytosol)
   Genes: CDA53217.1

3. L-Histidinol-phosphate phosphohydrolase (rxn02160_c0), EC 3.1.3.15
   L-histidinol-phosphate + H2O => L-Histidinol + Phosphate  (cytosol)
   Genes: CDA52393.1

4. 4-imidazolone-5-propanoate amidohydrolase (rxn01642_c0), EC 3.5.2.7
   4-Imidazolone-5-propanoate + H2O + H+ => N-Formimino-L-glutamate  (cytosol)
   Genes: CDA53215.1

5. 5-Formiminotetrahydrofolate:L-glutamate N-formiminotransferase (rxn01641_c0), EC 2.1.2.5
   L-Glutamate + 5-Formiminotetrahydrofolate <=> Tetrahydrofolate + N-Formimino-L-glutamate  (cytosol)
   Genes: CDA53216.1 or CDA53216.1